One subsystem of 1283.980 (emmamglass/PATHGENN), a genome-scale metabolic model of Staphylococcus haemolyticus: 3 reactions and 3 genes.
The model file names no subsystems; reactions are grouped by the subsystem or pathway that their identifiers have in BiGG, VMH, KEGG or MetaCyc, so a group may be only a fragment of its pathway.
Identifiers like now:GBF35_11770 are KEGG genes, often of other species, which seem to stand in for this genome's matching genes.

1. (R)-Prunasin beta-D-glucohydrolase, EC 3.2.1.118
   H2O + (R)-Prunasin <=> Mandelonitrile + ALPHA-D-GLUCOSE  (cytosol)
   Genes: now:GBF35_11770 or mfol:DXT68_14260

2. amygdalin beta-glucosidase, EC 3.2.1.117
   (R)-Prunasin + ALPHA-D-GLUCOSE <=> (R)-Amygdalin + H2O  (cytosol)
   Genes: now:GBF35_11770 or mfol:DXT68_14260

3. (5-Glutamyl)-peptide:amino-acid 5-glutamyltransferase, EC 2.3.2.2
   L-3-Cyanoalanine + L-Glutamate <=> gamma-Glutamyl-beta-cyanoalanine + H2O  (cytosol)
   Genes: sha:SH0535

Genes: now:GBF35_11770, mfol:DXT68_14260, sha:SH0535

Subsystem: Cyanoamino acid metabolism